A KEGG organism pathway
Organism: Bacteroides stercoris (Prokaryotes > Bacteria > Bacteroidota > Bacteroides)
Projected from a reference pathway through KEGG orthologs, so not all of it need apply to this organism.

## Reaction sequence 1
1) D-Ribulose 5-phosphate => D-Arabinose 5-phosphate. D-Arabinose 5-phosphate <=> D-Ribulose 5-phosphate (R01530, EC 5.3.1.13). Catalysed by arabinose-5-phosphate isomerase: K6V31_11030.
2) D-Arabinose 5-phosphate => 3-Deoxy-D-manno-octulosonate 8-phosphate. 3-Deoxy-D-manno-octulosonate 8-phosphate + Orthophosphate <=> Phosphoenolpyruvate + D-Arabinose 5-phosphate + H2O (R03254, EC 2.5.1.55). Catalysed by 2-dehydro-3-deoxyphosphooctonate aldolase (KDO 8-P synthase): kdsA (K6V31_14845).
3) 3-Deoxy-D-manno-octulosonate 8-phosphate => 3-Deoxy-D-manno-octulosonate. 3-Deoxy-D-manno-octulosonate 8-phosphate + H2O <=> 3-Deoxy-D-manno-octulosonate + Orthophosphate (R03350, EC 3.1.3.45). Catalysed by 3-deoxy-D-manno-octulosonate 8-phosphate phosphatase (KDO 8-P phosphatase): K6V31_15675.
4) 3-Deoxy-D-manno-octulosonate => CMP-3-deoxy-D-manno-octulosonate. CTP + 3-Deoxy-D-manno-octulosonate <=> Diphosphate + CMP-3-deoxy-D-manno-octulosonate (R03351, EC 2.7.7.38). Catalysed by 3-deoxy-manno-octulosonate cytidylyltransferase (CMP-KDO synthetase): kdsB (K6V31_02490).

## Reaction sequence 2
1) D-Glucose 1-phosphate => dTDP-glucose. dTTP + D-Glucose 1-phosphate <=> Diphosphate + dTDP-glucose (R02328, EC 2.7.7.24). Catalysed by glucose-1-phosphate thymidylyltransferase: rfbA (K6V31_07215).
2) dTDP-glucose => dTDP-4-oxo-6-deoxy-D-glucose. dTDP-glucose <=> dTDP-4-oxo-6-deoxy-D-glucose + H2O (R06513, EC 4.2.1.46). Catalysed by dTDP-glucose 4,6-dehydratase: rfbB (K6V31_07210).
3) dTDP-4-oxo-6-deoxy-D-glucose <=> dTDP-4-dehydro-beta-L-rhamnose (R06514, EC 5.1.3.13). Catalysed by dTDP-4-dehydrorhamnose 3,5-epimerase: rfbC (K6V31_03075).
4) dTDP-4-dehydro-beta-L-rhamnose => dTDP-L-rhamnose. dTDP-L-rhamnose + NADP+ <=> dTDP-4-dehydro-beta-L-rhamnose + NADPH + H+ (R02777, EC 1.1.1.133). Catalysed by dTDP-4-dehydrorhamnose reductase: rfbD (K6V31_15535).

## Reaction sequence 3
1) D-Mannose 6-phosphate => 3-Deoxy-D-glycero-D-galacto-non-2-ulopyranosonate 9-phosphate. Phosphoenolpyruvate + D-Mannose 6-phosphate + H2O <=> 3-Deoxy-D-glycero-D-galacto-non-2-ulopyranosonate 9-phosphate + Orthophosphate (R11439, EC 2.5.1.132). Catalysed by 3-deoxy-D-glycero-D-galacto-nononate 9-phosphate synthase: K6V31_10255.
2) 3-Deoxy-D-glycero-D-galacto-non-2-ulopyranosonate 9-phosphate => 3-Deoxy-D-glycero-D-galacto-non-2-ulopyranosonate. 3-Deoxy-D-glycero-D-galacto-non-2-ulopyranosonate 9-phosphate + H2O <=> 3-Deoxy-D-glycero-D-galacto-non-2-ulopyranosonate + Orthophosphate (R11440, EC 3.1.3.103). Catalysed by 3-deoxy-D-glycero-D-galacto-nononate 9-phosphatase: K6V31_10245.
3) 3-Deoxy-D-glycero-D-galacto-non-2-ulopyranosonate => CMP-3-deoxy-D-glycero-D-galacto-non-2-ulopyranosonate. CTP + 3-Deoxy-D-glycero-D-galacto-non-2-ulopyranosonate <=> Diphosphate + CMP-3-deoxy-D-glycero-D-galacto-non-2-ulopyranosonate (R11441, EC 2.7.7.92). Catalysed by 3-deoxy-D-glycero-D-galacto-nononate cytidylyltransferase: K6V31_10260.

## Reaction sequence 4
1) D-Fructose 6-phosphate <=> D-Mannose 6-phosphate. D-Mannose 6-phosphate <=> D-Fructose 6-phosphate (R00772, EC 5.3.1.8). Catalysed by mannose-6-phosphate isomerase: K6V31_00365.
2) D-Mannose 6-phosphate <=> D-Mannose 1-phosphate (R01818, EC 5.4.2.8). Catalysed by phosphomannomutase: glmM (K6V31_14305).
3) D-Mannose 1-phosphate => GDP-mannose. GTP + D-Mannose 1-phosphate <=> Diphosphate + GDP-mannose (R00885, EC 2.7.7.13). Catalysed by mannose-1-phosphate guanylyltransferase: K6V31_09610.

## Reaction sequence 5
1) GDP-mannose => GDP-4-dehydro-6-deoxy-D-mannose. GDP-mannose <=> GDP-4-dehydro-6-deoxy-D-mannose + H2O (R00888, EC 4.2.1.47). Catalysed by GDPmannose 4,6-dehydratase: gmd (K6V31_00915).
2) GDP-4-dehydro-6-deoxy-D-mannose => GDP-L-fucose. GDP-L-fucose + NADP+ <=> GDP-4-dehydro-6-deoxy-D-mannose + NADPH + H+ (R05692, EC 1.1.1.271). Catalysed by GDP-L-fucose synthase: K6V31_00910.

## Reaction sequence 6
1) UDP-N-acetyl-alpha-D-glucosamine <=> UDP-N-acetyl-D-mannosamine (R00420, EC 5.1.3.14). Catalysed by UDP-N-acetylglucosamine 2-epimerase (non-hydrolysing): K6V31_01535, wecB (K6V31_12795).
2) UDP-N-acetyl-D-mannosamine => UDP-N-acetyl-D-mannosaminouronate. UDP-N-acetyl-D-mannosamine + 2 NAD+ + H2O <=> UDP-N-acetyl-D-mannosaminouronate + 2 NADH + 2 H+ (R03317, EC 1.1.1.336). Catalysed by UDP-N-acetyl-D-mannosaminuronic acid dehydrogenase: wecC (K6V31_12835).

## Reaction sequence 7
1) UDP-glucose <=> UDP-alpha-D-galactose (R00291, EC 5.1.3.2). Catalysed by UDP-glucose 4-epimerase: galE (K6V31_02235).
2) UDP-alpha-D-galactose <=> UDP-alpha-D-galactofuranose (R00505, EC 5.4.99.9). Catalysed by UDP-galactopyranose mutase: glf (K6V31_11340).

## Reaction sequence 8 (genes listed for only part of it)
1) UDP-N-acetyl-alpha-D-glucosamine => UDP-N-acetyl-2-amino-2-deoxy-D-glucuronate. UDP-N-acetyl-alpha-D-glucosamine + 2 NAD+ + H2O <=> UDP-N-acetyl-2-amino-2-deoxy-D-glucuronate + 2 NADH + 2 H+ (R00421, EC 1.1.1.136). Catalysed by UDP-N-acetyl-D-glucosamine dehydrogenase: K6V31_02355.
2) UDP-N-acetyl-2-amino-2-deoxy-D-glucuronate => UDP-2-acetamido-2-deoxy-alpha-D-ribo-hex-3-uluronate. Reaction R10140. No gene is listed for this step.
3) UDP-2-acetamido-2-deoxy-alpha-D-ribo-hex-3-uluronate => UDP-2-acetamido-3-amino-2,3-dideoxy-alpha-D-glucuronate. UDP-2-acetamido-2-deoxy-alpha-D-ribo-hex-3-uluronate + L-Glutamate <=> UDP-2-acetamido-3-amino-2,3-dideoxy-alpha-D-glucuronate + 2-Oxoglutarate (R10141, EC 2.6.1.98). Catalysed by UDP-2-acetamido-2-deoxy-ribo-hexuluronate aminotransferase: K6V31_02370.
4) UDP-2-acetamido-3-amino-2,3-dideoxy-alpha-D-glucuronate => UDP-2,3-diacetamido-2,3-dideoxy-alpha-D-glucuronate. Acetyl-CoA + UDP-2-acetamido-3-amino-2,3-dideoxy-alpha-D-glucuronate <=> CoA + UDP-2,3-diacetamido-2,3-dideoxy-alpha-D-glucuronate (R10100, EC 2.3.1.201). Catalysed by UDP-2-acetamido-3-amino-2,3-dideoxy-glucuronate N-acetyltransferase: K6V31_02365.
5) UDP-2,3-diacetamido-2,3-dideoxy-alpha-D-glucuronate <=> UDP-2,3-diacetamido-2,3-dideoxy-alpha-D-mannuronate (R09600, EC 5.1.3.23). Catalysed by UDP-GlcNAc3NAcA epimerase: wecB (K6V31_02460).

## Reaction sequence 9 (genes listed for only part of it)
1) alpha-D-Glucose => alpha-D-Glucose 6-phosphate. ATP + alpha-D-Glucose <=> ADP + alpha-D-Glucose 6-phosphate (R01786, EC 2.7.1.2). Catalysed by glucokinase: K6V31_10175, K6V31_12420, K6V31_14005, K6V31_14210.
2) alpha-D-Glucose 6-phosphate => D-Glucose 1-phosphate. D-Glucose 1-phosphate <=> alpha-D-Glucose 6-phosphate (R00959, EC 5.4.2.2). Catalysed by phosphoglucomutase: K6V31_04325.
3) D-Glucose 1-phosphate => UDP-glucose. Reaction R00289. No gene is listed for this step.

## Reaction sequence 10 (genes listed for only part of it)
1) UDP-glucose => UDP-glucuronate. UDP-glucose + H2O + 2 NAD+ <=> UDP-glucuronate + 2 NADH + 2 H+ (R00286, EC 1.1.1.22). Catalysed by UDPglucose 6-dehydrogenase: K6V31_03080.
2) UDP-glucuronate => UDP-D-xylose. UDP-glucuronate <=> UDP-D-xylose + CO2 (R01384, EC 4.1.1.35). Catalysed by UDP-glucuronate decarboxylase: K6V31_02080.
3) UDP-D-xylose <=> UDP-L-arabinose. Reaction R01473. No gene is listed for this step.

## Further reactions
- UDP-N-acetyl-alpha-D-glucosamine => UDP-N-acetyl-3-(1-carboxyvinyl)-D-glucosamine. Phosphoenolpyruvate + UDP-N-acetyl-alpha-D-glucosamine <=> UDP-N-acetyl-3-(1-carboxyvinyl)-D-glucosamine + Orthophosphate (R00660, EC 2.5.1.7). Catalysed by UDP-N-acetylglucosamine 1-carboxyvinyltransferase: murA (K6V31_07045).
- UDP-N-acetyl-3-(1-carboxyvinyl)-D-glucosamine => UDP-N-acetylmuramate. UDP-N-acetylmuramate + NAD+ <=> UDP-N-acetyl-3-(1-carboxyvinyl)-D-glucosamine + NADH + H+ (R03191, EC 1.3.1.98). Catalysed by UDP-N-acetylmuramate dehydrogenase: murB (K6V31_04585).
- UDP-N-acetyl-3-(1-carboxyvinyl)-D-glucosamine => UDP-N-acetylmuramate. UDP-N-acetylmuramate + NADP+ <=> UDP-N-acetyl-3-(1-carboxyvinyl)-D-glucosamine + NADPH + H+ (R03192, EC 1.3.1.98). Catalysed by UDP-N-acetylmuramate dehydrogenase: murB.
- alpha-D-Galactose => alpha-D-Galactose 1-phosphate. ATP + alpha-D-Galactose <=> ADP + alpha-D-Galactose 1-phosphate (R01092, EC 2.7.1.6). Catalysed by galactokinase: galK (K6V31_00350).
- alpha-D-Glucose 6-phosphate <=> D-Fructose 6-phosphate (R13199, EC 5.3.1.9). Catalysed by glucose-6-phosphate isomerase: K6V31_07675.
- UDP-L-arabinose <=> UDP-L-arabinofuranose (R09009, EC 5.4.99.9). Catalysed by UDP-galactopyranose mutase: glf.
- D-Fructose => D-Fructose 6-phosphate. ATP + D-Fructose <=> ADP + D-Fructose 6-phosphate (R00760, EC 2.7.1.4). Catalysed by fructokinase: K6V31_11025, K6V31_15205.

The pathway described above: Biosynthesis of nucleotide sugars - Bacteroides stercoris
KEGG pathway bste01250
Class: Pathway map

## Modules complete in this genome
- CMP-KDO biosynthesis, ribulose-5P => CMP-KDO (M00063)
- dTDP-L-Rha biosynthesis, Glc-1P => dTDP-L-Rha (M00793)
- CMP-KDN biosynthesis, Man-6P => CMP-KDN (M00954)
- GDP-L-Fuc biosynthesis, GDP-Man => GDP-L-Fuc (M01016)
- UDP-ManNAcA biosynthesis, UDP-GlcNAc => UDP-ManNAcA (M01014)
- UDP-Galf biosynthesis, UDP-Glc => UDP-Galf (M01004)
- GDP-Man biosynthesis, Fru-6P => GDP-Man (M01000)
